One subsystem of AGORA2 Pseudomonas fluorescens A506, a genome-scale metabolic model of Pseudomonas fluorescens A506, version 2.01: 22 reactions and 9 genes.
Reactions are grouped by the subsystem they have in other AGORA2 strains.

- 2-Octaprenyl-3-methyl-6-methoxy-1,4-benzoquinone + Nicotinamide adenine dinucleotide phosphate - reduced + O2 → Water + Nicotinamide adenine dinucleotide phosphate + 2-Octaprenyl-3-methyl-5-hydroxy-6-methoxy-1,4-benzoquinone in the cytoplasm. oxidoreductase (EC 1.14.13.-), encoded by PFLA506_RS25550. MetaNetX MNXR60025.
- S-Adenosyl-L-methionine + 2-Octaprenyl-3-methyl-5-hydroxy-6-methoxy-1,4-benzoquinone ⇌ S-Adenosyl-L-homocysteine + Ubiquinone-8 in the cytoplasm. 3-demethylubiquinone-9 3-o-methyltransferase (EC 2.1.1.64), encoded by PFLA506_RS08355. MetaNetX MNXR85363.
- S-Adenosyl-L-homocysteine + proton + Menaquinone 7 → 2-Demethylmenaquinone 7 + S-Adenosyl-L-methionine in the cytoplasm. S-adenosylmethione:2-demthylmenaquinone methyltransferase (menaquinone 7), reversed (EC 2.1.1.163), no gene assigned. MetaNetX MNXR81103.
- 2-Demethylmenaquinone 7 + Carbon dioxide + Nicotinamide adenine dinucleotide - reduced + Diphosphate → 1,4-Dihydroxy-2-naphthoate + all-trans-Heptaprenyl diphosphate + Nicotinamide adenine dinucleotide in the cytoplasm. 1,4-dihydroxy-2-naphthoate polyprenyltransferase (EC 2.5.1.74), no gene assigned. MetaNetX MNXR79883.
- 1,4-Dihydroxy-2-naphthoate + proton + all-trans-Octaprenyl diphosphate → 2-Demethylmenaquinol 8 + Carbon dioxide + Diphosphate in the cytoplasm. 1,4-dihydroxy-2-naphthoate octaprenyltransferase (EC 2.5.1.74), no gene assigned. MetaNetX MNXR55224.
- 2-Demethylmenaquinol 8 + S-Adenosyl-L-methionine → S-Adenosyl-L-homocysteine + proton + Menaquinol 8 in the cytoplasm. S-adenosylmethione:2-demthylmenaquinole methyltransferase (menaquinone 8) (EC 2.1.1.163), no gene assigned. MetaNetX MNXR710.
- 2-Octaprenyl-3-methyl-5-hydroxy-6-methoxy-1,4-benzoquinol + S-Adenosyl-L-methionine → S-Adenosyl-L-homocysteine + proton + Ubiquinol-8 in the cytoplasm. 3-Dimethylubiquinonol 3-methyltransferase (EC 2.1.1.64), no gene assigned. MetaNetX MNXR1632.
- 2-Octaprenyl-6-hydroxyphenol + S-Adenosyl-L-methionine → 2-Octaprenyl-6-methoxyphenol + S-Adenosyl-L-homocysteine + proton in the cytoplasm. 2-octaprenyl-6-hydroxyphenol methylase (EC 2.1.1.222, 2.1.1.64), encoded by PFLA506_RS08355. MetaNetX MNXR3953.
- 2-Octaprenyl-6-methoxyphenol + O2 → 2-Octaprenyl-6-methoxy-1,4-benzoquinone + Water in the cytoplasm. 2-octaprenyl-6-methoxyphenol hydroxylase (EC 1.14.13.-), encoded by PFLA506_RS25560. MetaNetX MNXR80794.
- 2-Octaprenyl-6-methoxyphenol + 2 ATP + 3 Water + Nicotinamide adenine dinucleotide → 2-Octaprenyl-6-methoxy-1,4-benzoquinol + 2 ADP + 3 proton + Nicotinamide adenine dinucleotide - reduced + 2 hydrogenphosphate in the cytoplasm. 2-octaprenyl-6-methoxyphenol hydroxylase (anaerobic) (EC 1.14.13.-), no gene assigned.
- 2-Octaprenyl-6-methoxy-1,4-benzoquinol + S-Adenosyl-L-methionine → 2-Octaprenyl-3-methyl-6-methoxy- 1,4-benzoquinol + S-Adenosyl-L-homocysteine + proton in the cytoplasm. 2-Octaprenyl-6-methoxy-benzoquinol methylase (EC 2.1.1.201), no gene assigned. MetaNetX MNXR69584.
- 2-Octaprenyl-3-methyl-6-methoxy- 1,4-benzoquinol + 2 ATP + 3 Water + Nicotinamide adenine dinucleotide → 2-Octaprenyl-3-methyl-5-hydroxy-6-methoxy-1,4-benzoquinol + 2 ADP + 3 proton + Nicotinamide adenine dinucleotide - reduced + 2 hydrogenphosphate in the cytoplasm. 2-Octaprenyl-3-methyl-6-methoxy-1,4-benzoquinol hydroxylase (anaerobic) (EC 1.14.13.-), no gene assigned. MetaNetX MNXR69587.
- chorismate → 4-hydroxybenzoate + Pyruvate in the cytoplasm. Chorismate pyruvate lyase (EC 4.1.3.40), encoded by PFLA506_RS26290. MetaNetX MNXR1161.
- 4-hydroxybenzoate + all-trans-Octaprenyl diphosphate → 3-Octaprenyl-4-hydroxybenzoate + Diphosphate in the cytoplasm. Hydroxybenzoate octaprenyltransferase (EC 2.5.1.39), encoded by PFLA506_RS26295. MetaNetX MNXR55621.
- 3-Octaprenyl-4-hydroxybenzoate + proton → 2-Octaprenylphenol + Carbon dioxide in the cytoplasm. Octaprenyl-hydroxybenzoate decarboxylase (EC 4.1.1.-), encoded by PFLA506_RS25635 or PFLA506_RS23385. MetaNetX MNXR3978.
- 2-Octaprenylphenol + proton + Nicotinamide adenine dinucleotide phosphate - reduced + O2 → 2-Octaprenyl-6-hydroxyphenol + Water + Nicotinamide adenine dinucleotide phosphate in the cytoplasm. R04987 (EC 1.14.13.-), encoded by PFLA506_RS01840. MetaNetX MNXR15867.
- 2-Octaprenylphenol + 2 ATP + 3 Water + Nicotinamide adenine dinucleotide → 2-Octaprenyl-6-hydroxyphenol + 2 ADP + 3 proton + Nicotinamide adenine dinucleotide - reduced + 2 hydrogenphosphate in the cytoplasm. 2-Octaprenylphenol hydroxylase (anaerobic), no gene assigned. MetaNetX MNXR3981.
- 2-Oxoglutarate + proton + Isochorismate ⇌ 2-Succinyl-6-hydroxy-2,4-cyclohexadiene-1-carboxylate + Carbon dioxide + Pyruvate in the cytoplasm. 2 succinyl 6 hydroxy 2 4 cyclohexadiene 1 carboxylate synthase (EC 4.2.99.20, 2.2.1.9), no gene assigned. MetaNetX MNXR27537.
- 2-Succinyl-6-hydroxy-2,4-cyclohexadiene-1-carboxylate → Water + o-Succinylbenzoate in the cytoplasm. O-succinylbenzoate-CoA synthase (EC 4.2.1.-), no gene assigned. MetaNetX MNXR4945.
- ATP + Coenzyme A + o-Succinylbenzoate → AMP + Diphosphate + O-Succinylbenzoyl-CoA in the cytoplasm. o-succinylbenzoate-CoA ligase (EC 6.2.1.26), no gene assigned. MetaNetX MNXR4944.
- O-Succinylbenzoyl-CoA → Coenzyme A + 1,4-Dihydroxy-2-naphthoate in the cytoplasm. naphthoate synthase (EC 4.1.3.36), no gene assigned. MetaNetX MNXR3857.
- chorismate ⇌ Isochorismate in the cytoplasm. isochorismate synthase (EC 5.4.99.6), encoded by PFLA506_RS13780. MetaNetX MNXR3070.

Subsystem: Ubiquinone and other terpenoid-quinone biosynthesis